Path2Models BMID000000141200: Nicotinate and nicotinamide metabolism
Organism: Methanosarcina barkeri (strain Fusaro / DSM 804)
16 reactions and 11 genes.
The model assigns no subsystems; reactions are grouped by the KEGG pathway of their KEGG reaction, so a group may be only a fragment of its pathway. Arrows are two-way because the pipeline did not curate directions.

reaction | equation | compartment | EC | gene rule | PMID
L-aspartate:NADP+ oxidoreductase (deaminating) | H(+) + H(+) + Iminoaspartate + NADPH ⇌ L-aspartate(1-) + NADP(+) | intracellular | 1.4.1.21 | Mbar_A1866 | -
L-aspartate:NAD+ oxidoreductase (deaminating) | H(+) + H(+) + NADH(2-) + Iminoaspartate ⇌ L-aspartate(1-) + NAD(+) | intracellular | 1.4.1.21 | Mbar_A1866 | -
L-aspartate:oxygen oxidoreductase | H(+) + hydrogen peroxide + Iminoaspartate ⇌ dioxygen + L-aspartate(1-) | intracellular | 1.4.3.16 | Mbar_A1866 | -
deamido-NAD+:ammonia ligase (AMP-forming) | H(+) + diphosphate(3-) + AMP + NAD(+) ⇌ NH4(+) + ATP + deamido-NAD(2-) | intracellular | 6.3.1.5, 6.3.5.1 | Mbar_A0269 or Mbar_A2320 | -
Deamino-NAD+ nucleotidohydrolase | H2O + deamido-NAD(2-) ⇌ 2 H(+) + AMP + nicotinate beta-D-ribonucleotide | intracellular | 3.6.1.22, 3.6.1.9 | Mbar_A2829 | -
Nicotinate-nucleotide:pyrophosphate phosphoribosyltransferase (carboxylating) | 2 H(+) + 5-phosphoribosyl diphosphate + quinolinate(2-) ⇌ diphosphate(3-) + CO(2) + nicotinate beta-D-ribonucleotide | intracellular | 2.4.2.19 | Mbar_A1304 or Mbar_A1867 | -
Nicotinate D-ribonucleotide phosphohydrolase | nicotinate beta-D-ribonucleotide + H2O ⇌ beta-D-ribosylnicotinate + phosphate | intracellular | 3.1.3.5 | Mbar_A1192 | -
ATP:nicotinamide-nucleotide adenylyltransferase | H(+) + nicotinate beta-D-ribonucleotide + ATP ⇌ diphosphate(3-) + deamido-NAD(2-) | intracellular | 2.7.7.1, 2.7.7.18 | Mbar_A0256 | -
Deamido-NAD+:L-glutamine amido-ligase (AMP-forming) | H2O + ATP + deamido-NAD(2-) + L-glutamine zwitterion ⇌ H(+) + diphosphate(3-) + AMP + NAD(+) + L-glutamate | intracellular | 6.3.1.5, 6.3.5.1 | Mbar_A0269 or Mbar_A2320 | -
NAD+ phosphohydrolase | H2O + NAD(+) ⇌ 2 H(+) + AMP + beta-nicotinamide D-ribonucleotide | intracellular | 3.6.1.22, 3.6.1.9, 6.5.1.2 | Mbar_A2829 | -
ATP:nicotinamide-nucleotide adenylyltransferase | H(+) + ATP + beta-nicotinamide D-ribonucleotide ⇌ diphosphate(3-) + NAD(+) | intracellular | 2.7.7.1, 2.7.7.18 | Mbar_A0256 | -
ATP:NAD+ 2'-phosphotransferase | H(+) + NADP(+) + ADP ⇌ ATP + NAD(+) | intracellular | 2.7.1.23 | Mbar_A2191 | -
NADPH:NAD+ oxidoreductase | NADPH + NAD(+) ⇌ NADH(2-) + NADP(+) | intracellular | 1.6.1.1, 1.6.1.2 | Mbar_A2191 | -
Nicotinate D-ribonucleotide:diphosphate phosphoribosyltransferase | H(+) + nicotinate + 5-phosphoribosyl diphosphate ⇌ diphosphate(3-) + nicotinate beta-D-ribonucleotide | intracellular | 2.4.2.11 | Mbar_A3022 | -
Nicotinamide ribonucleotide phosphohydrolase | H2O + beta-nicotinamide D-ribonucleotide ⇌ beta-nicotinamide D-riboside + phosphate | intracellular | 3.1.3.5 | Mbar_A1192 | -
glycerone phosphate:iminosuccinate alkyltransferase (cyclizing) | Iminoaspartate + glycerone phosphate ⇌ 2 H2O + quinolinate(2-) + phosphate | intracellular | 2.5.1.72 | Mbar_A1865 | -

Genes: Mbar_A1866, Mbar_A2829, Mbar_A1865, Mbar_A1304, Mbar_A1867, Mbar_A1192, Mbar_A0256, Mbar_A0269, Mbar_A2320, Mbar_A3022, Mbar_A2191